One subsystem of Path2Models BMID000000140339, a genome-scale metabolic model of Methanohalophilus mahii (strain ATCC 35705 / DSM 5219 / SLP): 3 reactions and 4 genes.
The model assigns no subsystems; reactions are grouped by the KEGG pathway of their KEGG reaction, so a group may be only a fragment of its pathway. Arrows are two-way because the pipeline did not curate directions.

1. Acetyl-CoA:acetyl-CoA C-acetyltransferase, EC 2.3.1.16, 2.3.1.9
   CoA + acetoacetyl-CoA(4-) <=> 2 acetyl-CoA(4-)  (intracellular)
   Genes: MMAH_RS00825 [Mmah_0165]

2. acetaldehyde:NAD+ oxidoreductase (CoA-acetylating), EC 1.2.1.10
   H(+) + NADH(2-) + acetyl-CoA(4-) <=> CoA + acetaldehyde + NAD(+)  (intracellular)
   Genes: MetaCyc_GHP5_174_MONOMER

3. 4-Carboxymuconolactone carboxy-lyase, EC 4.1.1.44
   H(+) + 2-(carboxylatomethyl)-5-oxo-2,5-dihydro-2-furoate(2-) <=> CO(2) + 5-oxo-4,5-dihydro-2-furylacetate  (intracellular)
   Genes: MetaCyc_GHP5_571_MONOMER or MetaCyc_GHP5_1119_MONOMER

Subsystem: Benzoate degradation